Arachidonic acid metabolism in Saccharomyces cerevisiae S288C
Subsystem of The Consensus Genome-Scale Metabolic Model of Yeast (hongzhonglu/digital_cell_course), a genome-scale metabolic model of Saccharomyces cerevisiae S288C. It holds 6 reactions and 1 gene.

reaction | equation | compartment | EC | gene rule | PMID
r_0703: leukotriene A4 hydrolase | H2O + leukotriene A4 ⇌ (5S,6S)-di-HETE | cytoplasm | 3.3.2.6 | LAP2 [YNL045W] | 11601994
r_0704: leukotriene A4 hydrolase | H2O + leukotriene A4 ⇌ (5S,6S)-di-HETE | nucleus | 3.3.2.6 | LAP2 [YNL045W] | 11601994
r_0705: leukotriene A4 hydrolase | H2O + leukotriene A4 ⇌ Delta(6)-trans,Delta(8)-cis-leukotriene B4 | cytoplasm | 3.3.2.6 | LAP2 [YNL045W] | 11601994
r_0706: leukotriene A4 hydrolase | H2O + leukotriene A4 ⇌ Delta(6)-trans,Delta(8)-cis-leukotriene B4 | nucleus | 3.3.2.6 | LAP2 [YNL045W] | 11601994
r_0707: leukotriene A4 hydrolase | H2O + leukotriene A4 ⇌ leukotriene B4 | cytoplasm | 3.3.2.6 | LAP2 [YNL045W] | 11601994
r_0708: leukotriene A4 hydrolase | H2O + leukotriene A4 ⇌ leukotriene B4 | nucleus | 3.3.2.6 | LAP2 [YNL045W] | 11601994